Pathway: Novobiocin biosynthesis - Rhodococcus sp. P1Y
KEGG pathway rhop00401
Organism: Rhodococcus sp. P1Y (Prokaryotes > Bacteria > Actinomycetota > Rhodococcus)
Projected from a reference pathway through KEGG orthologs, so not all of it need apply to this organism.
Class: Metabolism > Biosynthesis of other secondary metabolites

## Reactions
L-Tyrosine <=> 3-(4-Hydroxyphenyl)pyruvate. L-Tyrosine + 2-Oxoglutarate <=> 3-(4-Hydroxyphenyl)pyruvate + L-Glutamate (R00734, EC 2.6.1.9). Catalysed by histidinol-phosphate aminotransferase: hisC (D8W71_02315), D8W71_18470, D8W71_19170.
Prephenate => 3-(4-Hydroxyphenyl)pyruvate. Prephenate + NAD+ <=> 3-(4-Hydroxyphenyl)pyruvate + CO2 + NADH + H+ (R01728, EC 1.3.1.12). Catalysed by prephenate dehydrogenase: D8W71_01225.
